ah2.chip6.200301_constrained (YahyaFarooqi/AntiGEM): Folate Metabolism
Organism: Bacillus subtilis subsp. subtilis str. 168
8 reactions and 10 genes.
The model file names no subsystems; reactions are grouped by the subsystem or pathway that their identifiers have in BiGG, VMH, KEGG or MetaCyc, so a group may be only a fragment of its pathway.

1. Alkaline phosphatase  Dihydroneopterin, EC 3.1.3.1
   2-Amino-4-hydroxy-6-(erythro-1,2,3-trihydroxypropyl)dihydropteridine triphosphate + 3 H2O => Dihydroneopterin + 2 H+ + 3 Phosphate  (cytosol)
   Genes: phoA or phoB
   KEGG R04620; MetaNetX MNXR139295

2. Glycolaldehyde dehydrogenase, EC 1.2.1.21
   Glycolaldehyde + H2O + Nicotinamide adenine dinucleotide => Glycolate + 2 H+ + Nicotinamide adenine dinucleotide - reduced  (cytosol)
   Genes: aldY or aldX or dhaS
   Rhea 20004, 20002; KEGG R01333; MetaNetX MNXR100060

3. 2-amino-4-hydroxy-6-hydroxymethyldihydropteridine diphosphokinase
   2 Amino 4 hydroxy 6 hydroxymethyl 7 8 dihydropteridine + ATP => 2 Amino 4 hydroxy 6 hydroxymethyl 7 8 dihydropteridine diphosphate + AMP + H+  (cytosol)
   Genes: folK
   MetaNetX MNXR138523

4. Dihydropteroate synthase, EC 2.5.1.15
   2 Amino 4 hydroxy 6 hydroxymethyl 7 8 dihydropteridine diphosphate + 4-Aminobenzoate => Dihydropteroate + Diphosphate  (cytosol)
   Genes: folP
   MetaNetX MNXR143108

5. Methylenetetrahydrofolate dehydrogenase (NADP), EC 1.5.1.5
   5,10-Methylenetetrahydrofolate + Nicotinamide adenine dinucleotide phosphate => 5,10-Methenyltetrahydrofolate + Nicotinamide adenine dinucleotide phosphate - reduced  (cytosol)
   Genes: folD
   Rhea 22814, 22813; KEGG R01220; MetaNetX MNXR101749

6. Methenyltetrahydrofolate cyclohydrolase, EC 3.5.4.9, 1.5.1.15
   H2O + 5,10-Methenyltetrahydrofolate => 10-Formyltetrahydrofolate + H+  (cytosol)
   Genes: folD
   Rhea 23701, 23700; KEGG R01655; MetaNetX MNXR101748

7. Formyltetrahydrofolate deformylase, EC 3.5.1.10
   10-Formyltetrahydrofolate + H2O => Formate + H+ + 5,6,7,8-Tetrahydrofolate  (cytosol)
   Genes: purU
   Rhea 19833, 19835; KEGG R00944; MetaNetX MNXR99669

8. 5 10 methylenetetrahydrofolatereductase  NADPH, EC 1.5.1.20
   2 H+ + 5,10-Methylenetetrahydrofolate + Nicotinamide adenine dinucleotide phosphate - reduced => 5-Methyltetrahydrofolate + Nicotinamide adenine dinucleotide phosphate  (cytosol)
   Genes: samT
   Rhea 19817, 19818; KEGG R01224; MetaNetX MNXR101752